A KEGG organism pathway
Organism: Heyndrickxia coagulans DSM 1 = ATCC 7050 (Prokaryotes > Bacteria > Bacilli > Heyndrickxia)
Genes are placed on KEGG's reference pathway by orthology. The organism may not use every step.

Genes:
  recJ (BF29_902): single-stranded-DNA-specific exonuclease RecJ [K07462; EC 3.1.-.-]
  ssbB (BF29_2026): single-stranded DNA-binding protein ssbB [K03111]
  ssb (BF29_2250): single-stranded DNA-binding family protein [K03111]
  recF (BF29_2276): DNA replication and repair RecF family protein [K03629]
  recO (BF29_783): DNA repair protein RecO [K03584]
  recR (BF29_2374): recombination protein RecR [K06187]
  recA (BF29_236): protein RecA [K03553]
  polA (BF29_1037): DNA polymerase I [K02335; EC 2.7.7.7]
  ruvA (BF29_913): Holliday junction DNA helicase RuvA [K03550]
  ruvB (BF29_912): Holliday junction DNA helicase RuvB [K03551; EC 5.6.2.4]
  recG (BF29_126): ATP-dependent DNA helicase RecG [K03655; EC 5.6.2.4]
  BF29_858: viral (Super1) RNA helicase family protein [K03581; EC 3.1.11.5]
  dnaE (BF29_1049): DNA polymerase III, alpha subunit [K02337; EC 2.7.7.7]
  polC (BF29_199): DNA polymerase III, alpha subunit, Gram-positive type [K03763; EC 2.7.7.7]
  dnaN (BF29_2272): DNA polymerase III, beta subunit [K02338; EC 2.7.7.7]
  dnaX (BF29_2372): DNA polymerase III, subunit gamma and tau [K02343; EC 2.7.7.7]
  holA (BF29_809): DNA polymerase III, delta subunit [K02340; EC 2.7.7.7]
  holB (BF29_2293): DNA polymerase III, delta' subunit [K02341; EC 2.7.7.7]
  priA (BF29_111): primosomal protein N' [K04066; EC 5.6.2.4]

The pathway described above: Homologous recombination - Heyndrickxia coagulans DSM 1 = ATCC 7050
KEGG pathway bcoa03440
Class: Genetic Information Processing > Replication and repair

Homologous recombination (HR) is essential for the accurate repair of DNA double-strand breaks (DSBs), potentially lethal lesions. HR takes place in the late S-G2 phase of the cell cycle and involves the generation of a single-stranded region of DNA, followed by strand invasion, formation of a Holliday junction, DNA synthesis using the intact strand as a template, branch migration and resolution. It is investigated that RecA/Rad51 family proteins play a central role. The breast cancer susceptibility protein Brca2 and the RecQ helicase BLM (Bloom syndrome mutated) are tumor suppressors that maintain genome integrity, at least in part, through HR.
